fatty acid elongation -- saturated in an organism or community that the file does not name
Subsystem of bin_145 (David-Lee86/min-com-choc), a genome-scale metabolic model of an organism or community that the file does not name. It holds 5 reactions and 6 genes.

1. (3R)-3-Hydroxyacyl-[acyl-carrier-protein]:NADP+ oxidoreductase (3-OXOACYL-ACP-REDUCT-RXN)
   a 3-oxoacyl-[acp] + NADPH + H+ -> a (3R)-3-hydroxyacyl-[acyl-carrier protein] + NADP+  (cytosol)
   Genes: bin_145_contig18_40727_41461_-

2. (3R)-3-hydroxyacyl-[acyl-carrier protein] hydro-lyase (trans-2-enoyl-[acyl-carrier protein]-forming) (3-HYDROXYDECANOYL-ACP-DEHYDR-RXN)
   a (3R)-3-hydroxyacyl-[acyl-carrier protein] -> a trans-2-enoyl-[acyl-carrier protein] + H2O  (cytosol)
   Genes: bin_145_contig4_14050_14505_+

3. 2,3,4-saturated-fatty-acid-[acp] reductase (ENOYL-ACP-REDUCT-NADH-RXN)
   a trans-2-enoyl-[acyl-carrier protein] + NADH + H+ -> a 2,3,4-saturated fatty acyl-[acp] + NAD+  (cytosol)
   Genes: bin_145_contig21_25954_26742_+

4. 3-oxoacyl-[acyl-carrier protein] synthase (3-OXOACYL-ACP-SYNTH-RXN)
   a 2,3,4-saturated fatty acyl-[acp] + a malonyl-[acp] + H+ -> a 3-oxoacyl-[acp] + CO2 + a soluble [acyl-carrier protein]  (cytosol)
   Genes: (bin_145_contig18_42422_43375_-) or (bin_145_contig18_39013_40254_-) or (bin_145_contig11_18768_19988_+)

5. 2,3,4-saturated fatty acyl-[acp] dehydrogenase (ENOYL-ACP-REDUCT-NADPH-RXN)
   NADPH + a trans-2-enoyl-[acyl-carrier protein] + H+ -> a 2,3,4-saturated fatty acyl-[acp] + NADP+  (cytosol)
   Genes: bin_145_contig21_25954_26742_+

Genes: bin_145_contig18_40727_41461_-, bin_145_contig18_42422_43375_-, bin_145_contig18_39013_40254_-, bin_145_contig11_18768_19988_+, bin_145_contig21_25954_26742_+, bin_145_contig4_14050_14505_+